Path2Models BMID000000141603: Pentose phosphate pathway
Organism: Riesia pediculicola (strain USDA)
12 reactions and 17 genes.
The model assigns no subsystems; reactions are grouped by the KEGG pathway of their KEGG reaction, so a group may be only a fragment of its pathway. Arrows are two-way because the pipeline did not curate directions.

1. D-fructose-1,6-bisphosphate D-glyceraldehyde-3-phosphate-lyase (glycerone-phosphate-forming) (MNXR2184_i), EC 4.1.2.13
   D-fructofuranose 1,6-bisphosphate(4-) <=> D-glyceraldehyde 3-phosphate + glycerone phosphate  (intracellular)
   Genes: RIEPE_0221 or MetaCyc_GH7A_215_MONOMER
   KEGG R01068, R01070

2. Sedoheptulose-7-phosphate:D-glyceraldehyde-3-phosphate glycolaldehyde transferase (MNXR56324_i), EC 2.2.1.1
   sedoheptulose 7-phosphate(2-) + D-glyceraldehyde 3-phosphate <=> D-xylulose 5-phosphate(2-) + D-ribose 5-phosphate  (intracellular)
   Genes: RIEPE_0218 or MetaCyc_GH7A_212_MONOMER
   KEGG R01641

3. ATP:D-ribose-5-phosphate diphosphotransferase (MNXR55861_i), EC 2.7.6.1
   H(+) + AMP + 5-phosphoribosyl diphosphate <=> ATP + D-ribose 5-phosphate  (intracellular)
   Genes: RIEPE_0465 or MetaCyc_GH7A_457_MONOMER
   KEGG R01049

4. D-ribose-5-phosphate aldose-ketose-isomerase (MNXR55894_i), EC 5.3.1.20, 5.3.1.6
   D-ribulose 5-phosphate(2-) <=> D-ribose 5-phosphate  (intracellular)
   Genes: RIEPE_0117 or MetaCyc_GH7A_113_MONOMER
   KEGG R01056

5. D-Ribulose-5-phosphate 3-epimerase (MNXR4653_i), EC 5.1.3.1
   D-xylulose 5-phosphate(2-) <=> D-ribulose 5-phosphate(2-)  (intracellular)
   Genes: RIEPE_0536 or MetaCyc_GH7A_526_MONOMER
   KEGG R01529

6. D-Fructose 6-phosphate:D-glyceraldehyde-3-phosphate glycolaldehyde transferase (MNXR35646_i), EC 2.2.1.1
   D-xylulose 5-phosphate(2-) + D-erythrose 4-phosphate(2-) <=> D-glyceraldehyde 3-phosphate + beta-D-fructofuranose 6-phosphate(2-)  (intracellular)
   Genes: RIEPE_0218 or MetaCyc_GH7A_212_MONOMER
   KEGG R01067, R01830

7. sedoheptulose-7-phosphate:D-glyceraldehyde-3-phosphate glyceronetransferase (MNXR35645_i), EC 2.2.1.2
   D-erythrose 4-phosphate(2-) + beta-D-fructofuranose 6-phosphate(2-) <=> sedoheptulose 7-phosphate(2-) + D-glyceraldehyde 3-phosphate  (intracellular)
   Genes: RIEPE_0546 or MetaCyc_GH7A_536_MONOMER
   KEGG R01827, R08575

8. ATP:D-fructose-6-phosphate 1-phosphotransferase (MNXR39694_i), EC 2.7.1.11
   H(+) + D-fructofuranose 1,6-bisphosphate(4-) + ADP <=> ATP + beta-D-fructofuranose 6-phosphate(2-)  (intracellular)
   Genes: RIEPE_0034 or MetaCyc_GH7A_33_MONOMER
   KEGG R00756, R04779

9. alpha-D-Glucose 6-phosphate ketol-isomerase (MNXR35757_i), EC 5.3.1.9
   beta-D-fructofuranose 6-phosphate(2-) <=> alpha-D-glucose 6-phosphate(2-)  (intracellular)
   Genes: RIEPE_0520 or MetaCyc_GH7A_511_MONOMER
   KEGG R02740

10. alpha-D-Glucose 6-phosphate ketol-isomerase (MNXR6501_i), EC 5.1.3.15, 5.3.1.9
   alpha-D-glucose 6-phosphate(2-) <=> beta-D-glucose 6-phosphate(2-)  (intracellular)
   Genes: RIEPE_0520
   KEGG R02739

11. D-Fructose-1,6-bisphosphate 1-phosphohydrolase (MNXR39683_i), EC 3.1.3.11
   H2O + D-fructofuranose 1,6-bisphosphate(4-) <=> beta-D-fructofuranose 6-phosphate(2-) + phosphate  (intracellular)
   Genes: RIEPE_0034 or MetaCyc_GH7A_241_MONOMER
   KEGG R00762, R04780

12. ADP:D-fructose-6-phosphate 1-phosphotransferase (MNXR39702_i), EC 2.7.1.146
   H(+) + AMP + D-fructofuranose 1,6-bisphosphate(4-) <=> ADP + beta-D-fructofuranose 6-phosphate(2-)  (intracellular)
   Genes: RIEPE_0034
   KEGG R05805, R09084

Genes: RIEPE_0221, MetaCyc_GH7A_215_MONOMER, RIEPE_0034, MetaCyc_GH7A_33_MONOMER, RIEPE_0520, MetaCyc_GH7A_511_MONOMER, RIEPE_0465, MetaCyc_GH7A_457_MONOMER, RIEPE_0218, MetaCyc_GH7A_212_MONOMER, RIEPE_0117, MetaCyc_GH7A_113_MONOMER, RIEPE_0536, MetaCyc_GH7A_526_MONOMER, RIEPE_0546, MetaCyc_GH7A_536_MONOMER, MetaCyc_GH7A_241_MONOMER